output_orthofinder_from_ec042 (PaulineGHG/aucomana): adenosine deoxyribonucleotides de novo biosynthesis II
Organism: an organism or community that the file does not name
3 reactions and 5 genes.

1. ADP reductase (ADPREDUCT-RXN)
   ADP + a reduced thioredoxin → dADP + an oxidized thioredoxin + H2O  (cytosol)
   Genes: (EcHS_A2375) or (EcHS_A2812) or (EcHS_A2374) or (EcHS_A2811)

2. anaerobic ribonucleoside-triphosphate reductase (RXN0-745)
   formate + ATP + H+ → CO2 + dATP + H2O  (cytosol)
   Genes: EcHS_A4492

3. ribonucleoside-diphosphate reductase 1 (RXN0-747)
   ADP + a reduced NrdH glutaredoxin-like protein → dADP + an oxidized NrdH glutaredoxin-like protein + H2O  (cytosol)
   Genes: (EcHS_A2375) or (EcHS_A2812) or (EcHS_A2374) or (EcHS_A2811)

Genes: EcHS_A2375, EcHS_A2812, EcHS_A2374, EcHS_A2811, EcHS_A4492